Pyrimidine synthesis in Peptoniphilus coxii DNF00729
Subsystem of AGORA2 Peptoniphilus coxii DNF00729, a genome-scale metabolic model of Peptoniphilus coxii DNF00729, version 2.01. It holds 24 reactions and 16 genes.
Reactions are grouped by the subsystem they have in other AGORA2 strains.

- 2 ATP + L-glutamine + H2O + Bicarbonate => 2 ADP + Carbamoyl phosphate + L-glutamate + 2 H+ + phosphate in the cytoplasm. Carbamoyl-Phosphate Synthase (Glutamine-Hydrolysing) (EC 6.3.5.5), encoded by unknown gene and HMPREF1863_RS00680.
- L-aspartate + Carbamoyl phosphate => N-Carbamoyl-L-aspartate + H+ + phosphate in the cytoplasm. aspartate carbamoyltransferase (EC 2.1.3.2), encoded by HMPREF1863_RS00700.
- (S)-dihydroorotate + H2O <=> N-Carbamoyl-L-aspartate + H+ in the cytoplasm. Dihydroorotase (EC 3.5.2.3), encoded by HMPREF1863_RS01855 or HMPREF1863_RS01860.
- ATP + L-glutamine + H2O + UTP => ADP + CTP + L-glutamate + 2 H+ + phosphate in the cytoplasm. CTP Synthase (Glutamine) (EC 6.3.4.2), encoded by HMPREF1863_RS00145.
- (S)-dihydroorotate + Ubiquinone-8 => Orotate + Ubiquinol-8 in the cytoplasm. dihydoorotic acid dehydrogenase (quinone8) (EC 1.3.5.2), encoded by HMPREF1863_RS00690 and HMPREF1863_RS00695.
- Orotate + 5-Phospho-alpha-D-ribose 1-diphosphate => Orotidine 5-phosphate + Diphosphate in the cytoplasm. Orotidine-5-phosphate pyrophosphate phosphoribosyltransferase (EC 2.4.2.10), encoded by HMPREF1863_RS05380.
- H+ + Orotidine 5-phosphate => CO2 + UMP in the cytoplasm. Orotidine-5-Phosphate Decarboxylase (EC 4.1.1.23), encoded by HMPREF1863_RS05375.
- (S)-dihydroorotate + Menaquinone 8 => Menaquinol 8 + Orotate in the cytoplasm. dihydroorotic acid (menaquinone-8) (EC 1.3.5.2), encoded by HMPREF1863_RS00690 and HMPREF1863_RS00695.
- ATP + Uridine => ADP + H+ + UMP in the cytoplasm. Uridine Kinase (ATP:Uridine) (EC 2.7.1.213, 2.7.1.48), encoded by HMPREF1863_RS04560.
- Cytidine + dCTP => CMP + dCDP + H+ in the cytoplasm. cytidine kinase (dCTP:Cytidine) (EC 2.7.1.48), encoded by HMPREF1863_RS04560.
- Cytidine + dUTP => CMP + dUDP + H+ in the cytoplasm. cytidine kinase (dUTP:Cytidine) (EC 2.7.1.48), encoded by HMPREF1863_RS04560.
- Cytidine + dATP => CMP + dADP + H+ in the cytoplasm. cytidine kinase (dATP:Cytidine) (EC 2.7.1.48), encoded by HMPREF1863_RS04560.
- Cytidine + dGTP => CMP + dGDP + H+ in the cytoplasm. cytidine kinase (dGTP:Cytidine) (EC 2.7.1.48), encoded by HMPREF1863_RS04560.
- GTP + Uridine => GDP + H+ + UMP in the cytoplasm. uridine kinase (GTP:Uridine) (EC 2.7.1.48), encoded by HMPREF1863_RS04560.
- ITP(3-) + Uridine => H+ + IDP(3-) + UMP in the cytoplasm. uridine kinase (ITP:Uridine) (EC 2.7.1.48), encoded by HMPREF1863_RS04560.
- Uridine + UTP => H+ + UDP + UMP in the cytoplasm. uridine kinase (UTP:Uridine) (EC 2.7.1.48), encoded by HMPREF1863_RS04560.
- dCTP + Uridine => dCDP + H+ + UMP in the cytoplasm. uridine kinase (dCTP:Uridine) (EC 2.7.1.48), encoded by HMPREF1863_RS04560.
- dUTP + Uridine => dUDP + H+ + UMP in the cytoplasm. uridine kinase (dUTP:Uridine) (EC 2.7.1.48), encoded by HMPREF1863_RS04560.
- dATP + Uridine => dADP + H+ + UMP in the cytoplasm. uridine kinase (dATP:Uridine) (EC 2.7.1.48), encoded by HMPREF1863_RS04560.
- dGTP + Uridine => dGDP + H+ + UMP in the cytoplasm. uridine kinase (dGTP:Uridine) (EC 2.7.1.48), encoded by HMPREF1863_RS04560.
- alpha-D-Ribose 5-phosphate + uracil <=> H2O + Pseudouridine 5-phosphate in the cytoplasm. yUMP synthetase (EC 4.2.1.70), encoded by (HMPREF1863_RS00615 and HMPREF1863_RS07295) or (HMPREF1863_RS03690 and HMPREF1863_RS07605 and (HMPREF1863_RS00735 or HMPREF1863_RS07745) and unknown genes.
- dTDP + H+ + Phosphoenolpyruvate <=> dTTP + Pyruvate in the cytoplasm. Pyruvate Kinase (EC 2.7.1.40), no gene assigned.
- Cytidine + dTTP => CMP + dTDP + H+ in the cytoplasm. cytidine kinase (dTTP:Cytidine) (EC 2.7.1.48), encoded by HMPREF1863_RS04560.
- dTTP + Uridine => dTDP + H+ + UMP in the cytoplasm. uridine kinase (dTTP:Uridine) (EC 2.7.1.48), encoded by HMPREF1863_RS04560.

Genes: HMPREF1863_RS00700, HMPREF1863_RS00680, HMPREF1863_RS00145, HMPREF1863_RS00690, HMPREF1863_RS00695, HMPREF1863_RS01855, HMPREF1863_RS01860, HMPREF1863_RS05375, HMPREF1863_RS05380, HMPREF1863_RS04560, HMPREF1863_RS00615, HMPREF1863_RS07295, HMPREF1863_RS03690, HMPREF1863_RS07605, HMPREF1863_RS00735, HMPREF1863_RS07745